Glycolysis / Gluconeogenesis - Listeria monocytogenes Finland 1998
KEGG pathway lms00010
Organism: Listeria monocytogenes Finland 1998 (Prokaryotes > Bacteria > Bacilli > Listeria)
Genes are placed on KEGG's reference pathway by orthology. The organism may not use every step.
Class: Metabolism > Carbohydrate metabolism

Glycolysis (Embden-Meyerhof pathway), glucose => pyruvate (module M00001, complete in this genome)
1. alpha-D-Glucose => alpha-D-Glucose 6-phosphate. ATP + alpha-D-Glucose <=> ADP + alpha-D-Glucose 6-phosphate (R01786, EC 2.7.1.2). Catalysed by glucokinase: LMLG_1922.
2. alpha-D-Glucose 6-phosphate <=> D-Fructose 6-phosphate (R13199, EC 5.3.1.9). Catalysed by glucose-6-phosphate isomerase: LMLG_2664.
3. D-Fructose 6-phosphate => D-Fructose 1,6-bisphosphate. ATP + D-Fructose 6-phosphate <=> ADP + D-Fructose 1,6-bisphosphate (R00756, EC 2.7.1.11). Catalysed by 6-phosphofructokinase 1: LMLG_1758.
4. D-Fructose 1,6-bisphosphate <=> Glycerone phosphate + D-Glyceraldehyde 3-phosphate (R01068, EC 4.1.2.13). Catalysed by fructose-bisphosphate aldolase, class II: LMLG_2217, LMLG_2218, LMLG_2630.
5. Glycerone phosphate <=> D-Glyceraldehyde 3-phosphate. D-Glyceraldehyde 3-phosphate <=> Glycerone phosphate (R01015, EC 5.3.1.1). Catalysed by triosephosphate isomerase (TIM): LMLG_0703, LMLG_2113.
6. D-Glyceraldehyde 3-phosphate <=> 3-Phospho-D-glyceroyl phosphate. D-Glyceraldehyde 3-phosphate + Orthophosphate + NAD+ <=> 3-Phospho-D-glyceroyl phosphate + NADH + H+ (R01061, EC 1.2.1.12). Catalysed by glyceraldehyde 3-phosphate dehydrogenase (phosphorylating): LMLG_2111.
7. 3-Phospho-D-glyceroyl phosphate <=> 3-Phospho-D-glycerate. ATP + 3-Phospho-D-glycerate <=> ADP + 3-Phospho-D-glyceroyl phosphate (R01512, EC 2.7.2.3). Catalysed by phosphoglycerate kinase: LMLG_2112.
8. 3-Phospho-D-glycerate <=> 2-Phospho-D-glycerate. 2-Phospho-D-glycerate <=> 3-Phospho-D-glycerate (R01518, EC 5.4.2.11, 5.4.2.12). Catalysed by 2,3-bisphosphoglycerate-dependent phosphoglycerate mutase: LMLG_0860; 2,3-bisphosphoglycerate-independent phosphoglycerate mutase: LMLG_2114.
9. 2-Phospho-D-glycerate <=> Phosphoenolpyruvate. 2-Phospho-D-glycerate <=> Phosphoenolpyruvate + H2O (R00658, EC 4.2.1.11). Catalysed by enolase 1/2/3: LMLG_2115.
10. Phosphoenolpyruvate => Pyruvate. ATP + Pyruvate <=> ADP + Phosphoenolpyruvate (R00200, EC 2.7.1.40). Catalysed by pyruvate kinase: LMLG_1759.

Pyruvate oxidation, pyruvate => acetyl-CoA (module M00307, complete in this genome)
1. Pyruvate + Thiamin diphosphate => 2-(alpha-Hydroxyethyl)thiamine diphosphate. Pyruvate + Thiamin diphosphate <=> 2-(alpha-Hydroxyethyl)thiamine diphosphate + CO2 (R00014, EC 1.2.4.1). Catalysed by pyruvate dehydrogenase E1 component subunit alpha: LMLG_2336; pyruvate dehydrogenase E1 component subunit beta: LMLG_2335.
2. 2-(alpha-Hydroxyethyl)thiamine diphosphate + Enzyme N6-(lipoyl)lysine <=> [Dihydrolipoyllysine-residue acetyltransferase] S-acetyldihydrolipoyllysine + Thiamin diphosphate (R03270, EC 1.2.4.1). Catalysed by pyruvate dehydrogenase E1 component subunit alpha: LMLG_2336; pyruvate dehydrogenase E1 component subunit beta: LMLG_2335.
3. [Dihydrolipoyllysine-residue acetyltransferase] S-acetyldihydrolipoyllysine <=> Acetyl-CoA + Enzyme N6-(dihydrolipoyl)lysine. Acetyl-CoA + Enzyme N6-(dihydrolipoyl)lysine <=> CoA + [Dihydrolipoyllysine-residue acetyltransferase] S-acetyldihydrolipoyllysine (R02569, EC 2.3.1.12). Catalysed by pyruvate dehydrogenase E2 component (dihydrolipoyllysine-residue acetyltransferase): LMLG_2963.
- Alternative to steps 1-3: Pyruvate => Acetyl-CoA. Pyruvate + CoA + NAD+ <=> Acetyl-CoA + CO2 + NADH + H+ (R00209, EC 1.2.1.104). Catalysed by pyruvate dehydrogenase E1 component subunit alpha: LMLG_2336; pyruvate dehydrogenase E1 component subunit beta: LMLG_2335; dihydrolipoyl dehydrogenase: LMLG_2332, LMLG_2975; pyruvate dehydrogenase E2 component (dihydrolipoyllysine-residue acetyltransferase): LMLG_2963. Alternatively: 2 Reduced ferredoxin + Acetyl-CoA + CO2 + 2 H+ <=> 2 Oxidized ferredoxin + Pyruvate + CoA (R01196, EC 1.2.7.1). Catalysed by pyruvate-ferredoxin/flavodoxin oxidoreductase: LMLG_2489. Alternatively: Pyruvate + CoA + Oxidized flavodoxin <=> Acetyl-CoA + CO2 + Reduced flavodoxin (R10866, EC 1.2.8.1). Catalysed by pyruvate-ferredoxin/flavodoxin oxidoreductase: LMLG_2489.
4. Enzyme N6-(dihydrolipoyl)lysine <=> Enzyme N6-(lipoyl)lysine. Enzyme N6-(dihydrolipoyl)lysine + NAD+ <=> Enzyme N6-(lipoyl)lysine + NADH + H+ (R07618, EC 1.8.1.4). Catalysed by dihydrolipoyl dehydrogenase: LMLG_2332, LMLG_2975.

Further reactions
- D-Fructose 1,6-bisphosphate => D-Fructose 6-phosphate. D-Fructose 1,6-bisphosphate + H2O <=> D-Fructose 6-phosphate + Orthophosphate (R00762, EC 3.1.3.11). Catalysed by fructose-1,6-bisphosphatase III: LMLG_2488.
- alpha-D-Glucose <=> beta-D-Glucose (R01602, EC 5.1.3.3). Catalysed by aldose 1-epimerase: LMLG_1824.
- beta-D-Glucose => beta-D-Glucose 6-phosphate. ATP + beta-D-Glucose <=> ADP + beta-D-Glucose 6-phosphate (R01600, EC 2.7.1.2). Catalysed by glucokinase: LMLG_1922.
- alpha-D-Glucose 6-phosphate <=> beta-D-Glucose 6-phosphate (R02739, EC 5.3.1.9). Catalysed by glucose-6-phosphate isomerase: LMLG_2664.
- alpha-D-Glucose 6-phosphate <=> beta-D-Fructose 6-phosphate (R02740, EC 5.3.1.9). Catalysed by glucose-6-phosphate isomerase: LMLG_2664.
- Pyruvate <=> Phosphoenolpyruvate. ATP + Pyruvate + Orthophosphate <=> AMP + Phosphoenolpyruvate + Diphosphate (R00206, EC 2.7.9.1). Catalysed by pyruvate, orthophosphate dikinase: LMLG_2238.
- Acetate => Acetyl-CoA. ATP + Acetate + CoA <=> AMP + Diphosphate + Acetyl-CoA (R00235, EC 6.2.1.1). Catalysed by acetyl-CoA synthetase: LMLG_0305.
- (S)-Lactate <=> Pyruvate. (S)-Lactate + NAD+ <=> Pyruvate + NADH + H+ (R00703, EC 1.1.1.27). Catalysed by L-lactate dehydrogenase: LMLG_1191, LMLG_1796, LMLG_2374.
- Ethanol <=> Acetaldehyde. Ethanol + NAD+ <=> Acetaldehyde + NADH + H+ (R00754, EC 1.1.1.1). Catalysed by acetaldehyde dehydrogenase / alcohol dehydrogenase: LMLG_1155.
- D-Glucose 1-phosphate <=> alpha-D-Glucose 6-phosphate (R00959, EC 5.4.2.2). Catalysed by phosphoglucomutase: LMLG_1823.
- D-Glucose => alpha-D-Glucose 6-phosphate. Protein N(pi)-phospho-L-histidine + D-Glucose <=> Protein histidine + alpha-D-Glucose 6-phosphate (R02738, EC 2.7.1.199). Catalysed by sugar PTS system EIIA component: LMLG_2793.
- Salicin => Salicin 6-phosphate. Protein N(pi)-phospho-L-histidine + Salicin <=> Protein histidine + Salicin 6-phosphate (R04394, EC 2.7.1.-). Catalysed by sugar PTS system EIIA component: LMLG_2793.
- Salicin 6-phosphate => beta-D-Glucose 6-phosphate. Salicin 6-phosphate + H2O <=> Salicyl alcohol + beta-D-Glucose 6-phosphate (R05134, EC 3.2.1.86). Catalysed by 6-phospho-beta-glucosidase: LMLG_2416, LMLG_2783; 6-phospho-beta-glucosidase: LMLG_0156, LMLG_0253, LMLG_0263, LMLG_0538, LMLG_0731, LMLG_0782, LMLG_0793, LMLG_1406, LMLG_1574.
- Arbutin => Arbutin 6-phosphate. Protein N(pi)-phospho-L-histidine + Arbutin <=> Protein histidine + Arbutin 6-phosphate (R05132, EC 2.7.1.-). Catalysed by sugar PTS system EIIA component: LMLG_2793.
- Arbutin 6-phosphate => beta-D-Glucose 6-phosphate. Arbutin 6-phosphate + H2O <=> Hydroquinone + beta-D-Glucose 6-phosphate (R05133, EC 3.2.1.86). Catalysed by 6-phospho-beta-glucosidase: LMLG_2416, LMLG_2783; 6-phospho-beta-glucosidase: LMLG_0156, LMLG_0253, LMLG_0263, LMLG_0538, LMLG_0731, LMLG_0782, LMLG_0793, LMLG_1406, LMLG_1574.

Modules complete in this genome
- Glycolysis, core module involving three-carbon compounds (M00002)
- Glycolysis (Embden-Meyerhof pathway), glucose => pyruvate (M00001)
- Pyruvate oxidation, pyruvate => acetyl-CoA (M00307)
